A KEGG organism pathway
Organism: Alpha proteobacterium HIMB59 (Prokaryotes > Bacteria > Alphaproteobacteria > unclassified Pelagibacteraceae)
Genes are placed on KEGG's reference pathway by orthology. The organism may not use every step.

[Reactions]
- (S)-3-Hydroxyhexadecanoyl-CoA <=> 3-Oxopalmitoyl-CoA. (S)-3-Hydroxyhexadecanoyl-CoA + NAD+ <=> 3-Oxopalmitoyl-CoA + NADH + H+ (R04737, EC 1.1.1.35). Catalysed by 3-hydroxyacyl-CoA dehydrogenase: HIMB59_00005790.
- (S)-3-Hydroxytetradecanoyl-CoA <=> 3-Oxotetradecanoyl-CoA. (S)-3-Hydroxytetradecanoyl-CoA + NAD+ <=> 3-Oxotetradecanoyl-CoA + NADH (R04739, EC 1.1.1.35). Catalysed by 3-hydroxyacyl-CoA dehydrogenase: HIMB59_00005790.
- (S)-3-Hydroxydodecanoyl-CoA <=> 3-Oxododecanoyl-CoA. (S)-3-Hydroxydodecanoyl-CoA + NAD+ <=> 3-Oxododecanoyl-CoA + NADH + H+ (R04741, EC 1.1.1.35). Catalysed by 3-hydroxyacyl-CoA dehydrogenase: HIMB59_00005790.
- (S)-Hydroxydecanoyl-CoA <=> 3-Oxodecanoyl-CoA. (S)-Hydroxydecanoyl-CoA + NAD+ <=> 3-Oxodecanoyl-CoA + NADH + H+ (R04743, EC 1.1.1.35). Catalysed by 3-hydroxyacyl-CoA dehydrogenase: HIMB59_00005790.
- (S)-3-Hydroxyoctanoyl-CoA <=> 3-Oxooctanoyl-CoA. (S)-3-Hydroxyoctanoyl-CoA + NAD+ <=> 3-Oxooctanoyl-CoA + NADH + H+ (R04745, EC 1.1.1.35). Catalysed by 3-hydroxyacyl-CoA dehydrogenase: HIMB59_00005790.
- (S)-Hydroxyhexanoyl-CoA <=> 3-Oxohexanoyl-CoA. (S)-Hydroxyhexanoyl-CoA + NAD+ <=> 3-Oxohexanoyl-CoA + NADH + H+ (R04748, EC 1.1.1.35). Catalysed by 3-hydroxyacyl-CoA dehydrogenase: HIMB59_00005790.
- 3-Oxohexanoyl-CoA <=> Butanoyl-CoA + Acetyl-CoA. Acetyl-CoA + Butanoyl-CoA <=> CoA + 3-Oxohexanoyl-CoA (R01177, EC 2.3.1.9). Catalysed by acetyl-CoA C-acetyltransferase: HIMB59_00002740.
- (S)-3-Hydroxybutanoyl-CoA <=> Acetoacetyl-CoA. (S)-3-Hydroxybutanoyl-CoA + NAD+ <=> Acetoacetyl-CoA + NADH + H+ (R01975, EC 1.1.1.35). Catalysed by 3-hydroxyacyl-CoA dehydrogenase: HIMB59_00005790.
- Acetoacetyl-CoA <=> Acetyl-CoA. 2 Acetyl-CoA <=> CoA + Acetoacetyl-CoA (R00238, EC 2.3.1.9). Catalysed by acetyl-CoA C-acetyltransferase: HIMB59_00002740.
- Hexadecanoic acid <=> Palmitoyl-CoA. ATP + Hexadecanoic acid + CoA <=> AMP + Palmitoyl-CoA + Diphosphate (R01280, EC 6.2.1.3). Catalysed by long-chain-fatty-acid---CoA ligase: HIMB59_00010660.
- Aldehyde <=> Fatty acid. Aldehyde + NAD+ + H2O <=> Fatty acid + NADH + H+ (R00631, EC 1.2.1.3). Catalysed by aldehyde dehydrogenase (NAD+): HIMB59_00011230.

The pathway described above: Fatty acid degradation - Alpha proteobacterium HIMB59
KEGG pathway apc00071
Class: Metabolism > Lipid metabolism

[Modules complete in this genome]
- beta-Oxidation, acyl-CoA synthesis (M00086)
